One subsystem of AGORA2 Staphylococcus aureus M1463, a genome-scale metabolic model of Staphylococcus aureus M1463, version 2.01: 6 reactions and 5 genes.

- Dimethylallyl diphosphate + Isopentenyl diphosphate => Geranyl diphosphate + Diphosphate in the cytosol. Dimethylallyltranstransferase (EC 2.5.1.1), encoded by unknown gene and U9A_RS10320 and unknown genes.
- Geranyl diphosphate + Isopentenyl diphosphate => Farnesyl diphosphate + Diphosphate in the cytosol. Geranyltranstransferase (EC 2.5.1.10), encoded by U9A_RS10320 and unknown genes.
- 2 Farnesyl diphosphate => Dehydrosqualene + 2 Diphosphate in the cytosol. farnesyl-diphosphate:farnesyl-diphosphate farnesyltransferase (4,4-diapophytoene forming), encoded by U9A_RS15780.
- Farnesyl diphosphate + Isopentenyl diphosphate => 2-trans,6-trans,10-trans-geranylgeranyl diphosphate(3-) + Diphosphate in the cytosol. Farnesyltranstransferase (EC 2.5.1.29), encoded by U9A_RS10060 or U9A_RS10070.
- Farnesyl diphosphate + Isopentenyl diphosphate => Diphosphate + trans,trans,cis-Geranylgeranyl diphosphate in the cytosol. Farnesyltranstransferase (Trans, Trans, Cis-Geranylgeranyl Diphosphate-Generating) (EC 2.5.1.-), encoded by U9A_RS09035.
- Coenzyme A + (R)-mevalonate + 2 Nicotinamide adenine dinucleotide phosphate <=> 2 proton + Hydroxymethylglutaryl-CoA + 2 Nicotinamide adenine dinucleotide phosphate - reduced in the cytosol. (R)-Mevalonate:NADP+ Oxidoreductase (Coa Acylating) (EC 1.1.1.34), no gene assigned.

Subsystem: Cholesterol metabolism